Amino sugar and nucleotide sugar metabolism in Kurthia senegalensis
Subsystem of 1033740.3 (emmamglass/ProbioticsAndWomensHealth), a genome-scale metabolic model of Kurthia senegalensis. It holds 16 reactions and 17 genes.
The model file names no subsystems; reactions are grouped by the subsystem or pathway that their identifiers have in BiGG, VMH, KEGG or MetaCyc, so a group may be only a fragment of its pathway.
Identifiers like gdj:Gdia_1396 are KEGG genes, often of other species, which seem to stand in for this genome's matching genes.

reaction | equation | compartment | EC | gene rule | PMID
rxn15005_c: chitobiose N-acetylglucosaminohydrolase | Chitobiose + H2O <-> 2 N-Acetyl-beta-D-glucosamine | cytosol | 3.2.1.52 | gdj:Gdia_1396 or aak:AA2016_0161 | -
rxn15535_c: Protein-N(pai)-phosphohistidine:sugar N(pai)-phosphotransferase | N-Acetyl-beta-D-glucosamine + Protein N-pros-phosphohistidine <-> N-Acetyl-D-glucosamine 6-phosphate + Protein histidine | cytosol | 2.7.1.69 | lfu:HR49_14555 | -
rxn15745_c: N-Acetylmuramate 6-Phosphate Hydro-Lyase (N-Acetyl-D-Glucosamine 6-Phosphate Forming) | 2-acetamido-3-O-[(1R)-1-carboxylatoethyl]-2-deoxy-6-O-phosphonato-beta-D-glucopyranose + H2O <-> D-Lactate + N-Acetyl-D-glucosamine 6-phosphate | cytosol | 4.2.1.126 | bsj:UP17_14785 | -
rxn01506_c: N-Acetyl-D-glucosamine 6-phosphate 2-epimerase | N-Acetyl-D-glucosamine 6-phosphate <-> N-Acetylmannosamine 6-phosphate | cytosol | 5.1.3.9 | cyt:cce_4750 | -
rxn01484_c: N-Acetyl-D-glucosamine-6-phosphate amidohydrolase | H2O + N-Acetyl-D-glucosamine 6-phosphate <-> Acetate + D-Glucosamine phosphate | cytosol | 3.5.1.25 | lys:LBYS11_08560 | -
rxn32450_c: Phosphoglucosamine Mutase | D-Glucosamine phosphate <-> D-Glucosamine1-phosphate | cytosol | 5.4.2.10 | lfu:HR49_01245 | -
rxn30020_c: Glucosamine-1-Phosphate N-Acetyltransferase | D-Glucosamine1-phosphate + Acetyl-CoA -> CoA + H+ + N-Acetyl-D-glucosamine1-phosphate | cytosol | 2.3.1.157 | kur:ASO14_2841 | -
rxn30068_c: Udp-N-Acetylglucosamine Diphosphorylase | N-Acetyl-D-glucosamine1-phosphate + UTP <-> PPi + UDP-N-acetylglucosamine | cytosol | 2.7.7.23 | kur:ASO14_2841 | -
rxn00461_c: Phosphoenolpyruvate:Udp-N-Acetyl-D-Glucosamine 1-Carboxyvinyl-Transferase | Phosphoenolpyruvate + UDP-N-acetylglucosamine -> UDP-N-acetylglucosamine enolpyruvate + Phosphate | cytosol | 2.5.1.7 | kzo:NCTC404_00469 or kzo:NCTC404_00437 | -
rxn02285_c: UDP-N-acetylmuramate:NADP+ oxidoreductase | NADP + UDP-MurNAc <-> NADPH + H+ + UDP-N-acetylglucosamine enolpyruvate | cytosol | 1.1.1.158, 1.3.1.98 | kur:ASO14_267 | -
rxn02284_c: UDP-N-acetylmuramate:NADP+ oxidoreductase | UDP-MurNAc + NAD <-> NADH + H+ + UDP-N-acetylglucosamine enolpyruvate | cytosol | 1.1.1.158, 1.3.1.98 | kur:ASO14_267 | -
rxn00297_c: UDP-N-acetyl-D-glucosamine 2-epimerase | UDP-N-acetylglucosamine <-> UDP-N-acetyl-D-mannosamine | cytosol | 5.1.3.14 | lyg:C1N55_04270 or lsp:Bsph_1008 | -
rxn16543_c: Udp-N-Acetylglucosamine Hydro-Lyase (Inverting; Udp-2-Acetamido-2,6-Dideoxy-Beta-L-Arabino-Hexos-4-Ulose-Forming) | UDP-N-acetylglucosamine -> UDP-2-acetamido-2,6-dideoxy-beta-L-arabino-4-hexulose + H2O | cytosol | 4.2.1.115 | ppq:PPSQR21_040670 | -
rxn31936_c: Atp:D-Glucosamine 6-Phosphotransferase | GLUM + ATP <-> ADP + H+ + D-Glucosamine phosphate | cytosol | 2.7.1.1, 2.7.1.8 | lcr:LCRIS_01461 | -
rxn15061_c: D-Glucosamine-6-Phosphate Aminohydrolase (Ketol Isomerizing) | H2O + D-Glucosamine phosphate <-> NH3 + 6-O-phosphonato-beta-D-fructofuranose | cytosol | 3.5.99.6 | lfu:HR49_14540 | -
rxn04703_c: rxn04703 | UDP-N-acetyl-D-galactosamine + H2O + 2 NAD <-> UDP-N-acetyl-D-galactosaminuronic acid + 2 NADH + 3 H+ | cytosol | 1.1.1.- | ppla:BBI15_07525 | -

Genes: kzo:NCTC404_00469, kzo:NCTC404_00437, gdj:Gdia_1396, aak:AA2016_0161, kur:ASO14_267, kur:ASO14_2841, lfu:HR49_14555, lfu:HR49_01245, lcr:LCRIS_01461, ppla:BBI15_07525, bsj:UP17_14785, lfu:HR49_14540, lyg:C1N55_04270, lsp:Bsph_1008, cyt:cce_4750, lys:LBYS11_08560, ppq:PPSQR21_040670